# Metabolic pathways - Nocardia tengchongensis (part 8 of 9)
KEGG pathway ntc01100
Organism: Nocardia tengchongensis (Prokaryotes > Bacteria > Actinomycetota > Nocardia)
Projected from a reference pathway through KEGG orthologs, so not all of it need apply to this organism.

[Further reactions]
- Sucrose <=> D-Glucose + D-Fructose. Sucrose + H2O <=> D-Fructose + D-Glucose (R00801, EC 3.2.1.20). Catalysed by alpha-glucosidase: KHQ06_35835.
- alpha,alpha-Trehalose <=> D-Glucose. alpha,alpha-Trehalose + H2O <=> 2 D-Glucose (R00010, EC 3.2.1.28). Catalysed by alpha,alpha-trehalase: otsB (KHQ06_22760); alpha,alpha-trehalase: KHQ06_34935.
- Cellobiose <=> D-Glucose. Cellobiose + H2O <=> 2 D-Glucose (R00306, EC 3.2.1.21). Catalysed by beta-glucosidase: KHQ06_19955; beta-glucosidase: KHQ06_00865, KHQ06_11675, KHQ06_13795, KHQ06_19740, KHQ06_24920, KHQ06_24925, KHQ06_37340.
- Cellulose <=> Cellodextrin. Cellulose + H2O <=> Cellulose + Cellodextrin (R11307, EC 3.2.1.4). Catalysed by endoglucanase: KHQ06_10625, KHQ06_29430, KHQ06_31865.
- Cellodextrin <=> Cellobiose. Cellodextrin + (n-2) H2O <=> (n-2) D-Glucose + Cellobiose (R02887, EC 3.2.1.21). Catalysed by beta-glucosidase: KHQ06_19955; beta-glucosidase: KHQ06_00865, KHQ06_11675, KHQ06_13795, KHQ06_19740, KHQ06_24920, KHQ06_24925, KHQ06_37340.
- Cellodextrin <=> Cellobiose (R11308, EC 3.2.1.4). Catalysed by endoglucanase: KHQ06_10625, KHQ06_29430, KHQ06_31865.
- beta-D-Glucoside <=> D-Glucose. beta-D-Glucoside + H2O <=> D-Glucose + ROH (R03527, EC 3.2.1.21). Catalysed by beta-glucosidase: KHQ06_19955; beta-glucosidase: KHQ06_00865, KHQ06_11675, KHQ06_13795, KHQ06_19740, KHQ06_24920, KHQ06_24925, KHQ06_37340.
- D-Glucuronolactone <=> D-Glucarate. D-Glucuronolactone + NAD+ + 2 H2O <=> D-Glucarate + NADH + H+ (R02957, EC 1.2.1.3). Catalysed by aldehyde dehydrogenase (NAD+): KHQ06_04870, KHQ06_13505.
- O-Succinyl-L-homoserine <=> 2-Oxobutanoate. O-Succinyl-L-homoserine + H2O <=> 2-Oxobutanoate + Succinate + Ammonia (R00999, EC 2.5.1.48). Catalysed by cystathionine gamma-synthase: KHQ06_11560.
- O-Succinyl-L-homoserine <=> L-Homocysteine. O-Succinyl-L-homoserine + Hydrogen sulfide <=> L-Homocysteine + Succinate (R01288, EC 2.5.1.48, 2.5.1.-). Catalysed by cystathionine gamma-synthase: KHQ06_11560; O-succinylhomoserine sulfhydrylase: KHQ06_04310.
- Indole-3-acetaldehyde <=> Indole-3-acetate. Indole-3-acetaldehyde + NAD+ + H2O <=> Indole-3-acetate + NADH + H+ (R02678, EC 1.2.1.3). Catalysed by aldehyde dehydrogenase (NAD+): KHQ06_04870, KHQ06_13505.
- (Indol-3-yl)acetamide <=> Indole-3-acetate. (Indol-3-yl)acetamide + H2O <=> Indole-3-acetate + Ammonia (R03096, EC 3.5.1.4). Catalysed by amidase: KHQ06_07810, KHQ06_08250, KHQ06_15355, KHQ06_23860, KHQ06_28090, KHQ06_29140.
- 3-Indoleacetonitrile <=> Indole-3-acetate. 3-Indoleacetonitrile + 2 H2O <=> Indole-3-acetate + Ammonia (R03093, EC 3.5.5.1). Catalysed by nitrilase: KHQ06_01410.
- 3-Hydroxyanthranilate <=> Cinnavalininate. 2 3-Hydroxyanthranilate + 4 Oxygen <=> Cinnavalininate + 2 Superoxide + 2 Hydrogen peroxide + 2 H+ (R02670, EC 1.11.1.6). Catalysed by catalase: KHQ06_07625.
- Nicotinate D-ribonucleotide <=> Nicotinate. Nicotinate D-ribonucleotide + Diphosphate + ADP + Orthophosphate <=> Nicotinate + 5-Phospho-alpha-D-ribose 1-diphosphate + ATP + H2O + H+ (R01724, EC 6.3.4.21). Catalysed by nicotinate phosphoribosyltransferase: KHQ06_37880.
- Nicotinate <=> Nicotinamide. Nicotinamide + H2O <=> Nicotinate + Ammonia (R01268, EC 3.5.1.19). Catalysed by nicotinamidase/pyrazinamidase: KHQ06_37890.
- Nicotinate D-ribonucleotide <=> Deamino-NAD+. Deamino-NAD+ + H2O <=> AMP + Nicotinate D-ribonucleotide (R03004, EC 3.6.1.22, 3.6.1.9). Catalysed by NAD+ diphosphatase: nudC (KHQ06_13400); nucleoside triphosphate diphosphatase: KHQ06_11125.
- Nicotinate D-ribonucleotide <=> Nicotinate D-ribonucleoside. Nicotinate D-ribonucleotide + H2O <=> Nicotinate D-ribonucleoside + Orthophosphate (R03346, EC 3.1.3.5). Catalysed by 5'-nucleotidase: KHQ06_36025; 5'-nucleotidase: KHQ06_04295.
- Nicotinate D-ribonucleoside <=> Nicotinate. Nicotinate D-ribonucleoside + Orthophosphate <=> Nicotinate + alpha-D-Ribose 1-phosphate + H+ (R02295, EC 2.4.2.1). Catalysed by purine-nucleoside phosphorylase: KHQ06_00700.
- NAD+ <=> NADP+. ATP + NAD+ <=> ADP + NADP+ (R00104, EC 2.7.1.23). Catalysed by NAD+ kinase: KHQ06_19120.
- NAD+ <=> Nicotinamide. NAD+ + Histone N6-acetyl-L-lysine + H2O <=> Nicotinamide + Histone-L-lysine + O-Acetyl-ADP-ribose + H+ (R10633, EC 2.3.1.286). Catalysed by NAD-dependent protein deacetylase/lipoamidase: KHQ06_03630.
- NAD+ <=> Nicotinamide. NAD+ + Protein N6-acetyl-L-lysine + H2O <=> Nicotinamide + Protein lysine + O-Acetyl-ADP-ribose + H+ (R10634, EC 2.3.1.286). Catalysed by NAD-dependent protein deacetylase/lipoamidase: KHQ06_03630.
- NAD+ <=> NADP+. NADPH + NAD+ + H+ <=> NADP+ + NADH + H+ (R13176, EC 7.1.1.1). Catalysed by proton-translocating NAD(P)+ transhydrogenase subunit alpha: KHQ06_00405, KHQ06_00410; proton-translocating NAD(P)+ transhydrogenase subunit beta: KHQ06_00415.
- dGDP <=> dGTP. dGTP + Pyruvate <=> dGDP + Phosphoenolpyruvate (R01858, EC 2.7.1.40). Catalysed by pyruvate kinase: pyk.
- dGDP <=> dGMP. ATP + dGMP <=> ADP + dGDP (R02090, EC 2.7.4.8). Catalysed by guanylate kinase: gmk.
- dCDP <=> dCMP. ATP + dCMP <=> ADP + dCDP (R01665, EC 2.7.4.25). Catalysed by CMP/dCMP kinase: KHQ06_19190.
- Links Enzyme N6-(lipoyl)lysine + 4-Methyl-2-oxopentanoate and [Dihydrolipoyllysine-residue (2-methylpropanoyl)transferase] S-(3-methylbutanoyl)dihydrolipoyllysine. 4-Methyl-2-oxopentanoate + Enzyme N6-(lipoyl)lysine <=> [Dihydrolipoyllysine-residue (2-methylpropanoyl)transferase] S-(3-methylbutanoyl)dihydrolipoyllysine + CO2 (R01702, EC 1.2.4.4). Catalysed by 2-oxoisovalerate dehydrogenase E1 component subunit alpha: pdhA; 2-oxoisovalerate dehydrogenase E1 component: KHQ06_28265.
- L-Alanine <=> Pyruvate. L-Alanine + NAD+ + H2O <=> Pyruvate + Ammonia + NADH + H+ (R00396, EC 1.4.1.1). Catalysed by alanine dehydrogenase: ald (KHQ06_16325).
- Formate <=> Oxalate. Oxalate <=> Formate + CO2 (R00522, EC 4.1.1.2). Catalysed by oxalate decarboxylase: KHQ06_21275.
- N(omega)-Hydroxyarginine <=> Nitric oxide. 2 N(omega)-Hydroxyarginine + Reduced flavodoxin + 2 Oxygen <=> 2 L-Citrulline + 2 Nitric oxide + Oxidized flavodoxin + 2 H2O (R11713, EC 1.14.14.47). Catalysed by nitric-oxide synthase, bacterial: KHQ06_36635.
- 4-Guanidinobutanamide <=> 4-Guanidinobutanoate. 4-Guanidinobutanamide + H2O <=> 4-Guanidinobutanoate + Ammonia (R03180, EC 3.5.1.4). Catalysed by amidase: KHQ06_07810, KHQ06_08250, KHQ06_15355, KHQ06_23860, KHQ06_28090, KHQ06_29140.
- L-Arginine <=> N(omega)-Hydroxyarginine. 2 L-Arginine + 2 Reduced flavodoxin + 2 Oxygen <=> 2 N(omega)-Hydroxyarginine + 2 Oxidized flavodoxin + 2 H2O (R11712, EC 1.14.14.47). Catalysed by nitric-oxide synthase, bacterial: KHQ06_36635.
- L-Citrulline <=> L-Arginine. 2 L-Arginine + 3 Reduced flavodoxin + 4 Oxygen <=> 2 L-Citrulline + 2 Nitric oxide + 3 Oxidized flavodoxin + 4 H2O (R11711, EC 1.14.14.47). Catalysed by nitric-oxide synthase, bacterial: KHQ06_36635.
- Indole <=> L-Tryptophan. L-Serine + Indole <=> L-Tryptophan + H2O (R00674, EC 4.2.1.20). Catalysed by tryptophan synthase beta chain: trpB; tryptophan synthase beta chain: KHQ06_37940.
- Pyridoxal phosphate <=> Pyridoxamine phosphate. Pyridoxamine phosphate + H2O + Oxygen <=> Pyridoxal phosphate + Ammonia + Hydrogen peroxide (R00277, EC 1.4.3.5). Catalysed by pyridoxamine 5'-phosphate oxidase: pdxH, KHQ06_25065.
- D-Gluconic acid <=> 6-Phospho-D-gluconate. ATP + D-Gluconic acid <=> ADP + 6-Phospho-D-gluconate (R01737, EC 2.7.1.12). Catalysed by gluconokinase: KHQ06_27185.
- O-Phospho-L-serine <=> L-Cysteine. O-Phospho-L-serine + Hydrogen sulfide <=> L-Cysteine + Orthophosphate (R07274, EC 2.5.1.47). Catalysed by cysteine synthase: KHQ06_37195.
- Thiamine <=> 5-(2-Hydroxyethyl)-4-methylthiazole + 4-Amino-5-hydroxymethyl-2-methylpyrimidine. Thiamine + H2O <=> 4-Amino-5-hydroxymethyl-2-methylpyrimidine + 5-(2-Hydroxyethyl)-4-methylthiazole + H+ (R02133, EC 3.5.99.2). Catalysed by thiaminase (transcriptional activator TenA): KHQ06_32395.
- 4-Amino-5-aminomethyl-2-methylpyrimidine <=> 4-Amino-5-hydroxymethyl-2-methylpyrimidine. 4-Amino-5-aminomethyl-2-methylpyrimidine + H2O <=> 4-Amino-5-hydroxymethyl-2-methylpyrimidine + Ammonia (R09993, EC 3.5.99.2). Catalysed by thiaminase (transcriptional activator TenA): KHQ06_32395.
- Tryptamine <=> Indole-3-acetaldehyde. Tryptamine + H2O + Oxygen <=> Indole-3-acetaldehyde + Ammonia + Hydrogen peroxide (R02173, EC 1.4.3.4). Catalysed by monoamine oxidase: KHQ06_21675.
- Androstenedione <=> Androsta-1,4-diene-3,17-dione. Androstenedione + Acceptor <=> Androsta-1,4-diene-3,17-dione + Reduced acceptor (R09884, EC 1.3.99.4). Catalysed by 3-oxosteroid 1-dehydrogenase: KHQ06_03710, KHQ06_28340, KHQ06_35340.
- Androsta-1,4-diene-3,17-dione <=> 9alpha-Hydroxyandrosta-1,4-diene-3,17-dione. Androsta-1,4-diene-3,17-dione + 2 Reduced ferredoxin + 2 H+ + Oxygen <=> 9alpha-Hydroxyandrosta-1,4-diene-3,17-dione + 2 Oxidized ferredoxin + H2O (R09860, EC 1.14.15.30). Catalysed by 3-ketosteroid 9alpha-monooxygenase subunit A: KHQ06_03660, KHQ06_09230, KHQ06_26970, KHQ06_27550, KHQ06_35125; 3-ketosteroid 9alpha-monooxygenase subunit B: KHQ06_09790, KHQ06_35115, KHQ06_37475.
- 3-Hydroxy-9,10-secoandrosta-1,3,5(10)-triene-9,17-dione <=> 3,4-Dihydroxy-9,10-secoandrosta-1,3,5(10)-triene-9,17-dione. 3-Hydroxy-9,10-secoandrosta-1,3,5(10)-triene-9,17-dione + Reduced FMN + Oxygen <=> 3,4-Dihydroxy-9,10-secoandrosta-1,3,5(10)-triene-9,17-dione + FMN + H2O (R09819, EC 1.14.14.12). Catalysed by 3-hydroxy-9,10-secoandrosta-1,3,5(10)-triene-9,17-dione monooxygenase: KHQ06_03665, KHQ06_26475, KHQ06_26965, KHQ06_35205; 3-hydroxy-9,10-secoandrosta-1,3,5(10)-triene-9,17-dione monooxygenase reductase component: KHQ06_03680, KHQ06_35130.
- 3,4-Dihydroxy-9,10-secoandrosta-1,3,5(10)-triene-9,17-dione <=> 3-Hydroxy-5,9,17-trioxo-4,5:9,10-disecoandrosta-1(10),2-dien-4-oate. 3,4-Dihydroxy-9,10-secoandrosta-1,3,5(10)-triene-9,17-dione + Oxygen <=> 3-Hydroxy-5,9,17-trioxo-4,5:9,10-disecoandrosta-1(10),2-dien-4-oate (R04597, EC 1.13.11.25). Catalysed by 3,4-dihydroxy-9,10-secoandrosta-1,3,5(10)-triene-9,17-dione 4,5-dioxygenase: KHQ06_03675, KHQ06_24085, KHQ06_26960, KHQ06_35110.
- 3-Hydroxy-5,9,17-trioxo-4,5:9,10-disecoandrosta-1(10),2-dien-4-oate <=> 3-[(3aS,4S,7aS)-7a-Methyl-1,5-dioxo-octahydro-1H-inden-4-yl]propanoate. 3-Hydroxy-5,9,17-trioxo-4,5:9,10-disecoandrosta-1(10),2-dien-4-oate + H2O <=> 3-[(3aS,4S,7aS)-7a-Methyl-1,5-dioxo-octahydro-1H-inden-4-yl]propanoate + (2Z,4Z)-2-Hydroxyhexa-2,4-dienoate (R09883, EC 3.7.1.17). Catalysed by 4,5:9,10-diseco-3-hydroxy-5,9,17-trioxoandrosta-1(10),2-diene-4-oate hydrolase: KHQ06_35200.
- 3-[(3aS,4S,7aS)-7a-Methyl-1,5-dioxo-octahydro-1H-inden-4-yl]propanoate <=> 3-[(3aS,4S,7aS)-7a-Methyl-1,5-dioxo-octahydro-1H-inden-4-yl]propanoyl-CoA. ATP + 3-[(3aS,4S,7aS)-7a-Methyl-1,5-dioxo-octahydro-1H-inden-4-yl]propanoate + CoA <=> AMP + Diphosphate + 3-[(3aS,4S,7aS)-7a-Methyl-1,5-dioxo-octahydro-1H-inden-4-yl]propanoyl-CoA (R10769, EC 6.2.1.41). Catalysed by HIP---CoA ligase: KHQ06_03580, KHQ06_35310.
- Thymine <=> Thymidine. Thymidine + Orthophosphate <=> Thymine + 2-Deoxy-D-ribose 1-phosphate (R01570, EC 2.4.2.2, 2.4.2.4). Catalysed by thymidine phosphorylase: KHQ06_00745; purine/pyrimidine-nucleoside phosphorylase: KHQ06_29010.
- dTTP <=> dTMP. dTTP + H2O <=> dTMP + Diphosphate (R11323, EC 3.6.1.9, 3.6.1.-). Catalysed by nucleoside triphosphate diphosphatase: KHQ06_11125; nucleoside triphosphate pyrophosphatase: maf.
- Thymidine <=> dTMP. dTMP + H2O <=> Thymidine + Orthophosphate (R01569, EC 3.1.3.5). Catalysed by 5'-nucleotidase: KHQ06_36025; 5'-nucleotidase: KHQ06_04295.
- 7,8-Diaminononanoate <=> 8-Amino-7-(carboxyamino)nonanoate. 7,8-Diaminononanoate + CO2 <=> 8-Amino-7-(carboxyamino)nonanoate (R12933, EC 6.3.3.3). Catalysed by dethiobiotin synthetase: bioD.
- 3-Hydroxypimeloyl-CoA <=> 3-Oxopimeloyl-CoA. 3-Hydroxypimeloyl-CoA + NAD+ <=> 3-Oxopimeloyl-CoA + NADH + H+ (R05305, EC 1.1.1.35). Catalysed by 3-hydroxyacyl-CoA dehydrogenase / enoyl-CoA hydratase / 3-hydroxybutyryl-CoA epimerase: KHQ06_07385.
- 3-Oxopimeloyl-CoA <=> Glutaryl-CoA. 3-Oxopimeloyl-CoA + CoA <=> Glutaryl-CoA + Acetyl-CoA (R05586, EC 2.3.1.16). Catalysed by acetyl-CoA acyltransferase: KHQ06_00890, KHQ06_05140, KHQ06_12910, KHQ06_22965.
- Biotin <=> Biotinyl-5'-AMP. ATP + Biotin <=> Diphosphate + Biotinyl-5'-AMP (R01074, EC 6.3.4.15). Catalysed by BirA family transcriptional regulator, biotin operon repressor / biotin---[acetyl-CoA-carboxylase] ligase: KHQ06_00540.
- Biotinyl-5'-AMP <=> Holo-[carboxylase]. Biotinyl-5'-AMP + Apo-[carboxylase] <=> AMP + Holo-[carboxylase] (R05145, EC 6.3.4.15). Catalysed by BirA family transcriptional regulator, biotin operon repressor / biotin---[acetyl-CoA-carboxylase] ligase: KHQ06_00540.
- (S)-Allantoin <=> (R)(-)-Allantoin (R03925, EC 5.1.99.3). Catalysed by allantoin racemase: KHQ06_32110.
- Urea <=> Urea-1-carboxylate. ATP + Urea + HCO3- <=> ADP + Orthophosphate + Urea-1-carboxylate (R00774, EC 6.3.4.6). Catalysed by urea/guanidine carboxylase: KHQ06_10075.
- Urea-1-carboxylate <=> CO2. Urea-1-carboxylate + H2O <=> 2 CO2 + 2 Ammonia (R00005, EC 3.5.1.54). Catalysed by allophanate hydrolase: KHQ06_29405.
- Urea <=> HCO3-. Urea + 2 H2O <=> HCO3- + 2 Ammonia (R13420, EC 3.5.1.5). Catalysed by urease subunit alpha: KHQ06_21400; urease subunit beta: KHQ06_21395; urease subunit gamma: KHQ06_21390.
- HCO3- <=> CO2. HCO3- + H+ <=> CO2 + H2O (R10092, EC 4.2.1.1). Catalysed by carbonic anhydrase: KHQ06_08530, KHQ06_21965, KHQ06_29315, KHQ06_29320.
- ADP-glucose <=> alpha-Maltose 1-phosphate. ADP-glucose + D-Glucose 1-phosphate <=> ADP + alpha-Maltose 1-phosphate (R11530, EC 2.4.1.342). Catalysed by alpha-maltose-1-phosphate synthase: glgA (KHQ06_12260).
- alpha-Maltose 1-phosphate <=> Amylose. alpha-Maltose 1-phosphate + Amylose(n) <=> Orthophosphate + Amylose(n+2) (R09994, EC 2.4.99.16). Catalysed by starch synthase (maltosyl-transferring): KHQ06_37925.
- Maltose <=> D-Glucose. Maltose + H2O <=> 2 D-Glucose (R00028, EC 3.2.1.20). Catalysed by alpha-glucosidase: KHQ06_35835.
- 4a-Hydroxytetrahydrobiopterin <=> Dihydrobiopterin. 4a-Hydroxytetrahydrobiopterin <=> Dihydrobiopterin + H2O (R04734, EC 4.2.1.96). Catalysed by 4a-hydroxytetrahydrobiopterin dehydratase: KHQ06_12040.
- Tetrahydrobiopterin <=> 7,8-Dihydrobiopterin. Tetrahydrobiopterin + NADP+ <=> 7,8-Dihydrobiopterin + NADPH + H+ (R11765, EC 1.5.1.3). Catalysed by dihydrofolate reductase: KHQ06_10160.
- O-Acetyl-L-serine <=> S-Sulfo-L-cysteine. O-Acetyl-L-serine + Thiosulfate <=> S-Sulfo-L-cysteine + Acetate (R03132, EC 2.5.1.144). Catalysed by S-sulfo-L-cysteine synthase (O-acetyl-L-serine-dependent): KHQ06_24880.
- Naringenin <=> Naringenin 7-O-beta-D-glucoside. Naringenin 7-O-beta-D-glucoside + H2O <=> Naringenin + beta-D-Glucose (R13081, EC 3.2.1.21). Catalysed by beta-glucosidase: KHQ06_19955; beta-glucosidase: KHQ06_00865, KHQ06_11675, KHQ06_13795, KHQ06_19740, KHQ06_24920, KHQ06_24925, KHQ06_37340.
- Tyramine <=> 4-Hydroxyphenylacetaldehyde. Tyramine + H2O + Oxygen <=> 4-Hydroxyphenylacetaldehyde + Ammonia + Hydrogen peroxide (R02382, EC 1.4.3.4). Catalysed by monoamine oxidase: KHQ06_21675.
- Ectoine <=> 5-Hydroxyectoine. Ectoine + 2-Oxoglutarate + Oxygen <=> 5-Hydroxyectoine + Succinate + CO2 (R08050, EC 1.14.11.55). Catalysed by ectoine hydroxylase: thpD (KHQ06_19525).
- (S)-4-Hydroxymandelonitrile <=> Dhurrin. Dhurrin + H2O <=> (S)-4-Hydroxymandelonitrile + beta-D-Glucose (R10035, EC 3.2.1.21). Catalysed by beta-glucosidase: KHQ06_19955; beta-glucosidase: KHQ06_00865, KHQ06_11675, KHQ06_13795, KHQ06_19740, KHQ06_24920, KHQ06_24925, KHQ06_37340.
- Reduced FMN <=> FMN. Reduced FMN + NADP+ <=> FMN + NADPH + H+ (R05706, EC 1.5.1.38). Catalysed by FMN reductase: KHQ06_15190.
- Reduced FMN <=> Dimethylbenzimidazole. Reduced FMN + Oxygen <=> Dimethylbenzimidazole + D-Erythrose 4-phosphate + H2O (R09083, EC 1.13.11.79). Catalysed by 5,6-dimethylbenzimidazole synthase: bluB (KHQ06_12925).
- Dopamine <=> 3,4-Dihydroxyphenylacetaldehyde. Dopamine + H2O + Oxygen <=> 3,4-Dihydroxyphenylacetaldehyde + Ammonia + Hydrogen peroxide (R04300, EC 1.4.3.4). Catalysed by monoamine oxidase: KHQ06_21675.
- Dopamine <=> 3-Methoxytyramine. S-Adenosyl-L-methionine + Dopamine <=> S-Adenosyl-L-homocysteine + 3-Methoxytyramine (R04301, EC 2.1.1.6). Catalysed by catechol O-methyltransferase: KHQ06_24710, KHQ06_26420.
- 3-Methoxytyramine <=> 3-Methoxy-4-hydroxyphenylacetaldehyde. 3-Methoxytyramine + H2O + Oxygen <=> 3-Methoxy-4-hydroxyphenylacetaldehyde + Hydrogen peroxide + Ammonia (R04890, EC 1.4.3.4). Catalysed by monoamine oxidase: KHQ06_21675.
- Homovanillate <=> 3,4-Dihydroxyphenylacetate. S-Adenosyl-L-methionine + 3,4-Dihydroxyphenylacetate <=> S-Adenosyl-L-homocysteine + Homovanillate (R03304, EC 2.1.1.6). Catalysed by catechol O-methyltransferase: KHQ06_24710, KHQ06_26420.
- 5-Oxoproline <=> L-Glutamate. ATP + 5-Oxoproline + 2 H2O <=> ADP + Orthophosphate + L-Glutamate (R00251, EC 3.5.2.9). Catalysed by 5-oxoprolinase (ATP-hydrolysing) subunit A: KHQ06_05835.
- Propanoate <=> Propanoyl-CoA. ATP + Propanoate + CoA <=> AMP + Diphosphate + Propanoyl-CoA (R00925, EC 6.2.1.1, 6.2.1.17). Catalysed by acetyl-CoA synthetase: KHQ06_14660, acsA; propionyl-CoA synthetase: KHQ06_02670.
- Propanoate <=> Propanoyl phosphate. ATP + Propanoate <=> ADP + Propanoyl phosphate (R01353, EC 2.7.2.1). Catalysed by acetate kinase: KHQ06_04280.
- D-Tagatose 6-phosphate <=> D-Tagatose 1,6-bisphosphate. D-Tagatose 6-phosphate + ATP <=> D-Tagatose 1,6-bisphosphate + ADP (R03236, EC 2.7.1.11). Catalysed by 6-phosphofructokinase 2: KHQ06_23730; ATP-dependent phosphofructokinase / diphosphate-dependent phosphofructokinase: KHQ06_34350.
- D-Tagatose 6-phosphate <=> D-Tagatose 1,6-bisphosphate. CTP + D-Tagatose 6-phosphate <=> CDP + D-Tagatose 1,6-bisphosphate (R03237, EC 2.7.1.11). Catalysed by 6-phosphofructokinase 2: KHQ06_23730.
- D-Tagatose 6-phosphate <=> D-Tagatose 1,6-bisphosphate. UTP + D-Tagatose 6-phosphate <=> UDP + D-Tagatose 1,6-bisphosphate (R03238, EC 2.7.1.11). Catalysed by 6-phosphofructokinase 2: KHQ06_23730.
- D-Tagatose 6-phosphate <=> D-Tagatose 1,6-bisphosphate. ITP + D-Tagatose 6-phosphate <=> IDP + D-Tagatose 1,6-bisphosphate (R03239, EC 2.7.1.11). Catalysed by 6-phosphofructokinase 2: KHQ06_23730.
- myo-Inositol 4-phosphate <=> myo-Inositol. myo-Inositol 4-phosphate + H2O <=> myo-Inositol + Orthophosphate (R01186, EC 3.1.3.25). Catalysed by myo-inositol-1(or 4)-monophosphatase: KHQ06_08140, KHQ06_18200, KHQ06_30555.
- Glycerone <=> Glycerone phosphate. Phosphoenolpyruvate + Glycerone <=> Pyruvate + Glycerone phosphate (R01012, EC 2.7.1.121). Catalysed by phosphoenolpyruvate---glycerone phosphotransferase subunit DhaK: dhaK (KHQ06_05230); phosphoenolpyruvate---glycerone phosphotransferase subunit DhaL: dhaL (KHQ06_05235).
- Agmatine <=> N-Carbamoylputrescine. Agmatine + H2O <=> N-Carbamoylputrescine + Ammonia (R01416, EC 3.5.3.12). Catalysed by agmatine deiminase: KHQ06_29360, KHQ06_29740, KHQ06_29755, KHQ06_29765, KHQ06_29810.
- N-Carbamoylputrescine <=> Putrescine. N-Carbamoylputrescine + H2O <=> Putrescine + CO2 + Ammonia (R01152, EC 3.5.1.53). Catalysed by N-carbamoylputrescine amidase: KHQ06_29770, KHQ06_29815.
- Putrescine <=> 4-Aminobutyraldehyde. Putrescine + Oxygen + H2O <=> 4-Aminobutyraldehyde + Ammonia + Hydrogen peroxide (R01151, EC 1.4.3.10). Catalysed by putrescine oxidase: KHQ06_29805.
- 4-Aminobutyraldehyde <=> 4-Aminobutanoate. 4-Aminobutyraldehyde + NADP+ + H2O <=> 4-Aminobutanoate + NADPH + H+ (R01986, EC 1.2.1.3). Catalysed by aldehyde dehydrogenase (NAD+): KHQ06_04870, KHQ06_13505.
- 4-Aminobutyraldehyde <=> 4-Aminobutanoate. 4-Aminobutyraldehyde + NAD+ + H2O <=> 4-Aminobutanoate + NADH + H+ (R02549, EC 1.2.1.19, 1.2.1.3). Catalysed by aldehyde dehydrogenase (NAD+): KHQ06_04870, KHQ06_13505; aminobutyraldehyde dehydrogenase: KHQ06_23795.
- Putrescine <=> 4-Aminobutyraldehyde. Putrescine + Pyruvate <=> 4-Aminobutyraldehyde + L-Alanine (R08714, EC 2.6.1.113). Catalysed by putrescine---pyruvate transaminase: KHQ06_31055.
- L-Noradrenaline <=> 3,4-Dihydroxymandelaldehyde. L-Noradrenaline + H2O + Oxygen <=> 3,4-Dihydroxymandelaldehyde + Ammonia + Hydrogen peroxide (R02532, EC 1.4.3.4). Catalysed by monoamine oxidase: KHQ06_21675.
- 3,4-Dihydroxymandelaldehyde <=> L-Adrenaline. L-Adrenaline + H2O + Oxygen <=> 3,4-Dihydroxymandelaldehyde + Methylamine + Hydrogen peroxide (R02919, EC 1.4.3.4). Catalysed by monoamine oxidase: KHQ06_21675.
- L-Adrenaline <=> L-Metanephrine. S-Adenosyl-L-methionine + L-Adrenaline <=> S-Adenosyl-L-homocysteine + L-Metanephrine (R02920, EC 2.1.1.6). Catalysed by catechol O-methyltransferase: KHQ06_24710, KHQ06_26420.
- L-Metanephrine <=> 3-Methoxy-4-hydroxyphenylglycolaldehyde. L-Metanephrine + H2O + Oxygen <=> 3-Methoxy-4-hydroxyphenylglycolaldehyde + Hydrogen peroxide + Methylamine (R04894, EC 1.4.3.4). Catalysed by monoamine oxidase: KHQ06_21675.
- 3,4-Dihydroxymandelaldehyde <=> 3,4-Dihydroxyphenylethyleneglycol. 3,4-Dihydroxyphenylethyleneglycol + NAD+ <=> 3,4-Dihydroxymandelaldehyde + NADH + H+ (R04880, EC 1.1.1.1). Catalysed by alcohol dehydrogenase: KHQ06_22630; alcohol dehydrogenase, propanol-preferring: KHQ06_11445, KHQ06_23760, KHQ06_27500.
- 3,4-Dihydroxyphenylethyleneglycol <=> 3-Methoxy-4-hydroxyphenylethyleneglycol. S-Adenosyl-L-methionine + 3,4-Dihydroxyphenylethyleneglycol <=> S-Adenosyl-L-homocysteine + 3-Methoxy-4-hydroxyphenylethyleneglycol (R04881, EC 2.1.1.6). Catalysed by catechol O-methyltransferase: KHQ06_24710, KHQ06_26420.
- 3,4-Dihydroxymandelate <=> 3-Methoxy-4-hydroxymandelate. S-Adenosyl-L-methionine + 3,4-Dihydroxymandelate <=> S-Adenosyl-L-homocysteine + 3-Methoxy-4-hydroxymandelate (R04887, EC 2.1.1.6). Catalysed by catechol O-methyltransferase: KHQ06_24710, KHQ06_26420.
- L-Noradrenaline <=> L-Normetanephrine. S-Adenosyl-L-methionine + L-Noradrenaline <=> S-Adenosyl-L-homocysteine + L-Normetanephrine (R02534, EC 2.1.1.6). Catalysed by catechol O-methyltransferase: KHQ06_24710, KHQ06_26420.
- L-Normetanephrine <=> 3-Methoxy-4-hydroxyphenylglycolaldehyde. L-Normetanephrine + H2O + Oxygen <=> 3-Methoxy-4-hydroxyphenylglycolaldehyde + Ammonia + Hydrogen peroxide (R04893, EC 1.4.3.4). Catalysed by monoamine oxidase: KHQ06_21675.
- Creatinine <=> N-Methylhydantoin. Creatinine + H2O <=> N-Methylhydantoin + Ammonia (R02922, EC 3.5.4.21). Catalysed by cytosine/creatinine deaminase: KHQ06_29130; cytosine/creatinine deaminase: KHQ06_32725.
- L-Glutamate 5-semialdehyde <=> L-Glutamate. L-Glutamate 5-semialdehyde + NAD+ + H2O <=> L-Glutamate + NADH + H+ (R00245, EC 1.2.1.88). Catalysed by 1-pyrroline-5-carboxylate dehydrogenase: pruA.
- 3'-Phosphoadenylyl sulfate <=> Adenylyl sulfate. 3'-Phosphoadenylyl sulfate + H2O <=> Adenylyl sulfate + Orthophosphate (R00508, EC 3.1.3.7). Catalysed by bifunctional oligoribonuclease and PAP phosphatase NrnA: KHQ06_32540.
- UDP-L-arabinose <=> UDP-L-arabinofuranose (R09009, EC 5.4.99.9). Catalysed by UDP-galactopyranose mutase: glf.
- sn-Glycerol 3-phosphate <=> Glycerol. sn-Glycerol 3-phosphate + H2O <=> Glycerol + Orthophosphate (R00841, EC 3.1.3.21). Catalysed by glycerol-1-phosphatase: KHQ06_19100.
- sn-Glycerol 3-phosphate <=> Glycerone phosphate. sn-Glycerol 3-phosphate + NAD+ <=> Glycerone phosphate + NADH + H+ (R00842, EC 1.1.1.94). Catalysed by glycerol-3-phosphate dehydrogenase (NAD(P)+): KHQ06_34070.
- sn-Glycerol 3-phosphate <=> Glycerone phosphate. sn-Glycerol 3-phosphate + NADP+ <=> Glycerone phosphate + NADPH + H+ (R00844, EC 1.1.1.94). Catalysed by glycerol-3-phosphate dehydrogenase (NAD(P)+): KHQ06_34070.
- sn-Glycerol 3-phosphate <=> Glycerol. ATP + Glycerol <=> ADP + sn-Glycerol 3-phosphate (R00847, EC 2.7.1.30). Catalysed by glycerol kinase: glpK (KHQ06_00650), glpK (KHQ06_37630), glpK (KHQ06_37640).
- sn-Glycerol 3-phosphate <=> Glycerone phosphate. sn-Glycerol 3-phosphate + FAD <=> Glycerone phosphate + FADH2 (R00848, EC 1.1.5.3). Catalysed by glycerol-3-phosphate dehydrogenase: KHQ06_35550, glpD (KHQ06_37645).
- 1,2-Diacyl-sn-glycerol <=> Phosphatidate. ATP + 1,2-Diacyl-sn-glycerol <=> ADP + Phosphatidate (R02240, EC 2.7.1.107). Catalysed by diacylglycerol kinase (ATP): KHQ06_35535.
- N-Acetyl-D-glucosamine 6-phosphate <=> D-Glucosamine 6-phosphate. N-Acetyl-D-glucosamine 6-phosphate + H2O <=> D-Glucosamine 6-phosphate + Acetate (R02059, EC 3.5.1.25). Catalysed by N-acetylglucosamine-6-phosphate deacetylase: KHQ06_27965, KHQ06_37035.
- 3-(Methylthio)propanoate <=> 1,2-Dihydroxy-5-(methylthio)pent-1-en-3-one. 1,2-Dihydroxy-5-(methylthio)pent-1-en-3-one + Oxygen <=> 3-(Methylthio)propanoate + Formate + CO (R07363, EC 1.13.11.53). Catalysed by 1,2-dihydroxy-3-keto-5-methylthiopentene dioxygenase: KHQ06_23070.
- Globotriaosylceramide <=> Globoside. H2O + Globoside <=> N-Acetyl-D-galactosamine + Globotriaosylceramide (R05963, EC 3.2.1.52). Catalysed by hexosaminidase: KHQ06_15570.
- GM3 <=> GM2. GM2 + H2O <=> GM3 + N-Acetyl-D-galactosamine (R06004, EC 3.2.1.52). Catalysed by hexosaminidase: KHQ06_15570.
- Ethanolamine <=> Acetaldehyde. Ethanolamine <=> Acetaldehyde + Ammonia (R00749, EC 4.3.1.7). Catalysed by ethanolamine ammonia-lyase small subunit: eutC (KHQ06_35940).
- CDP-diacylglycerol <=> Phosphatidylglycerophosphate. CDP-diacylglycerol + sn-Glycerol 3-phosphate <=> CMP + Phosphatidylglycerophosphate (R01801, EC 2.7.8.5). Catalysed by CDP-diacylglycerol---glycerol-3-phosphate 3-phosphatidyltransferase: pgsA (KHQ06_31610).
- CDP-diacylglycerol + Phosphatidylglycerol <=> Cardiolipin. Phosphatidylglycerol + CDP-diacylglycerol <=> Cardiolipin + CMP (R02030, EC 2.7.8.41). Catalysed by cardiolipin synthase (CMP-forming): KHQ06_21120.
- D-Glucose 6-phosphate <=> D-Glucose. ATP + D-Glucose <=> ADP + D-Glucose 6-phosphate (R00299, EC 2.7.1.2). Catalysed by glucokinase: KHQ06_17555.
- D-Glucose 6-phosphate <=> D-Fructose 6-phosphate (R00771, EC 5.3.1.9). Catalysed by glucose-6-phosphate isomerase: pgi.
- D-Glucose 6-phosphate <=> 1D-myo-Inositol 3-phosphate (R07324, EC 5.5.1.4). Catalysed by myo-inositol-1-phosphate synthase: KHQ06_05195.
- Lactosylceramide sulfate <=> Gangliotriaosylceramide-II3 sulfate. Gangliotriaosylceramide-II3 sulfate + H2O <=> Lactosylceramide sulfate + N-Acetyl-D-galactosamine (R12963, EC 3.2.1.52). Catalysed by hexosaminidase: KHQ06_15570.
- Glutathione <=> Cys-Gly. Glutathione + H2O <=> Cys-Gly + L-Glutamate (R00494, EC 3.4.19.13). Catalysed by gamma-glutamyltranspeptidase / glutathione hydrolase: KHQ06_28420.
- Cys-Gly <=> Glycine + L-Cysteine. Cys-Gly + H2O <=> L-Cysteine + Glycine (R00899, EC 3.4.11.1, 3.4.11.2). Catalysed by leucyl aminopeptidase: KHQ06_16705; aminopeptidase N: pepN (KHQ06_35805).
- Glutathione <=> (5-L-Glutamyl)-L-amino acid. Glutathione + L-Amino acid <=> Cys-Gly + (5-L-Glutamyl)-L-amino acid (R01262, EC 2.3.2.2). Catalysed by gamma-glutamyltranspeptidase / glutathione hydrolase: KHQ06_28420.
- R-S-Glutathione <=> R-S-Cysteinylglycine. R-S-Glutathione + H2O <=> R-S-Cysteinylglycine + L-Glutamate (R03916, EC 2.3.2.2). Catalysed by gamma-glutamyltranspeptidase / glutathione hydrolase: KHQ06_28420.
- R-S-Cysteinylglycine <=> S-Substituted L-cysteine. R-S-Cysteinylglycine + H2O <=> S-Substituted L-cysteine + Glycine (R04951, EC 3.4.11.1, 3.4.11.2). Catalysed by leucyl aminopeptidase: KHQ06_16705; aminopeptidase N: pepN.
- Glutathione disulfide <=> Glutathione. Hydrogen peroxide + 2 Glutathione <=> Glutathione disulfide + 2 H2O (R00274, EC 1.11.1.9). Catalysed by glutathione peroxidase: KHQ06_07695.
- Nitroalkane <=> Nitrite. Ethylnitronate + Oxygen + Reduced FMN <=> Acetaldehyde + Nitrite + FMN + H2O (R00025, EC 1.13.12.16). Catalysed by nitronate monooxygenase: KHQ06_02235, KHQ06_34745, KHQ06_37580.
- Peptide <=> L-Proline. Peptide + H2O <=> L-Proline + Peptide (R00135, EC 3.4.11.5). Catalysed by proline iminopeptidase: pip (KHQ06_16405), pip (KHQ06_17240), KHQ06_26625.
- Nitrile <=> Ammonia. Nitrile + 2 H2O <=> Carboxylate + Ammonia (R00540, EC 3.5.5.1). Catalysed by nitrilase: KHQ06_01410.
- L-Asparagine <=> L-Aspartate. ATP + L-Aspartate + L-Glutamine + H2O <=> AMP + Diphosphate + L-Asparagine + L-Glutamate (R00578, EC 6.3.5.4). Catalysed by asparagine synthase (glutamine-hydrolysing): asnB (KHQ06_17045), KHQ06_31635.
- ITP <=> IMP. ITP + H2O <=> IMP + Diphosphate (R00720, EC 3.6.1.66). Catalysed by XTP/dITP diphosphohydrolase: KHQ06_37830; nucleoside triphosphate diphosphatase: KHQ06_11125.
- ITP <=> IDP. ATP + IDP <=> ADP + ITP (R00722, EC 2.7.4.6). Catalysed by nucleoside-diphosphate kinase: ndk.
- Ethanol <=> Acetaldehyde. Ethanol + NADP+ <=> Acetaldehyde + NADPH + H+ (R00746, EC 1.1.1.2). Catalysed by alcohol dehydrogenase (NADP+): KHQ06_08820.
